blankName (saracardoso/Metabolic_Models): Pyrimidine metabolism
Organism: Homo sapiens
73 reactions and 75 genes.

reaction | equation | compartment | EC | gene rule | PMID
MAR04030 | ADP + CTP <=> ATP + CDP | mitochondria | 2.7.4.6 | NME1-NME2 or NME3 or NME4 or NME5 or NME7 or NME6 or NME1 or NME2 | 132087
MAR04670 | ADP + dCTP => ATP + dCDP | cytosol | 2.7.4.6 | NME1-NME2 or NME3 or NME4 or NME5 or NME7 or NME6 or NME1 or NME2 | 11768308, 2546816, 2832402 Closed in the default model.
MAR04512 | ADP + dCDP <=> ATP + dCMP | cytosol | 2.7.4.14 | CMPK1 | 10462544, 11912132
MAR04510 | dCMP + H2O => deoxycytidine + Pi | cytosol | 3.1.3.5 | ACP3 or NT5C2 or NT5C1A or NT5C3A or NT5C or NT5E or NT5C3B or RBAK or NT5C1B or NT5M or NT5C1B-RDH14 | 11690631, 17405878, 6284244, 7999131 Closed in the default model.
MAR04513 | ATP + deoxycytidine => ADP + dCMP + H+ | cytosol | 2.7.1.74 | DCK | 12036920, 1657002, 213049, 8399394, 9342341, 9593124
MAR04514 | deoxycytidine + H2O => deoxyuridine + NH3 | cytosol | 3.5.4.14 | AICDA or CDA | - Closed in the default model.
MAR06623 | deoxyuridine + dGTP => dGDP + dUMP + H+ | cytosol | 2.7.1.21 | TK1 | 11812127
MAR04642 | dUMP + H2O => deoxyuridine + Pi | cytosol | 3.1.3.- | NT5C or NT5M | - Closed in the default model.
MAR04644 | 5,10-methylene-THF + dUMP <=> dihydrofolate + dTMP | cytosol | 2.1.1.45 | TYMS | 15375535, 15992031, 34155, 3567221, 8621617
MAR04056 | dTMP + H2O => Pi + thymidine | cytosol | 3.1.3.5, 3.1.3.35 | ACP3 or NT5C2 or NT5C1A or NT5C3A or NT5C or NT5E or NT5C3B or RBAK or NT5C1B or NT5M or NT5C1B-RDH14 | 14235544, 15262124, 15990964 Closed in the default model.
MAR04485 | 2-deoxy-D-ribose-1-phosphate + thymine <=> Pi + thymidine | cytosol | 2.4.2.1, 2.4.2.4 | TYMP or PNP | 15262124, 15990964
MAR04637 | ADP + dTDP <=> ATP + dTMP | cytosol | 2.7.4.12, 2.7.4.9 | DTYMK | 8845311
MAR04675 | ATP + dUDP => ADP + dUTP | mitochondria | 2.7.4.6 | NME1-NME2 or NME3 or NME4 or NME5 or NME7 or NME6 or NME1 or NME2 | 132087 Closed in the default model.
MAR04643 | dUTP + H2O => dUMP + H+ + PPi | mitochondria | 3.6.1.23, 3.6.1.19 | ITPA or DUT | 8631816
MAR06621 | dUTP + H2O + oxidized thioredoxin <=> thioredoxin + UTP | mitochondria | 1.17.4.1 | (RRM2B and TXN2 and RRM1 and RRM2) or (RRM2B and TXN and RRM1 and RRM2) | 6997299, 8483833
MAR02490: Ribonucleoside-Diphosphate Reductase | thioredoxin + UTP => dUTP + H2O + oxidized thioredoxin | mitochondria | 1.17.4.1 | - | 6997299, 8483833 Closed in the default model.
MAR06615 | dADP + dTTP => dATP + dTDP | mitochondria | 2.7.4.6 | NME1-NME2 or NME3 or NME4 or NME5 or NME7 or NME6 or NME1 or NME2 | 3026468 Closed in the default model.
MAR06612 | dADP + dTDP <=> dATP + dTMP | mitochondria | 2.7.4.9 | DTYMK | 8024690
MAR04484 | dTMP + H2O => Pi + thymidine | mitochondria | 3.1.3.5, 3.1.3.35 | ACP3 or NT5C2 or NT5C1A or NT5C3A or NT5C or NT5E or NT5C3B or RBAK or NT5C1B or NT5M or NT5C1B-RDH14 | 14235544, 15262124, 15990964 Closed in the default model.
MAR08274: DTMP Kinase in Mitochondria | ATP + dTMP => ADP + dTDP | mitochondria | - | DTYMK | 17403938
MAR06616 | dADP + dTTP => dATP + dTDP | nucleus | 2.7.4.6 | NME1-NME2 or NME3 or NME4 or NME5 or NME7 or NME6 or NME1 or NME2 | 3026468 Closed in the default model.
MAR03793 | 2-methyl-3-oxopropanoate + alanine => D-3-amino-isobutanoate + pyruvate | mitochondria | 2.6.1.40 | AGXT2 | 5773299 Closed in the default model.
MAR03931 | H+ + NADPH + oxidized thioredoxin => NADP+ + thioredoxin | cytosol | 1.8.1.9 | TXNRD2 or TXNRD3 or TXNRD1 | 10462449, 11060283, 15110392
MAR04008 | ADP + UDP <=> ATP + UMP | cytosol | 2.7.4.14, 2.7.4.4 | CMPK1 | 10462544, 11912132, 132087, 7581800, 8867780
MAR03970 | H2O + UMP => Pi + uridine | cytosol | 3.1.3.5 | NT5C2 or NT5C1A or NT5C3A or NT5C or NT5E or NT5C3B or NT5C1B or NT5M or NT5C1B-RDH14 | -
MAR03969 | ITP + uridine => H+ + IDP + UMP | cytosol | 2.7.1.48 | UCK1 or UCK2 | -
MAR04579 | Pi + uridine <=> ribose-1-phosphate + uracil | cytosol | 2.4.2.3 | UPP2 or UPP1 | 8339277
MAR04343 | PRPP + uracil => PPi + UMP | cytosol | 2.4.2.9 | UPRT | -
MAR04345 | 5,6-Dihydrouracil + NADP+ <=> H+ + NADPH + uracil | cytosol | 1.3.1.2 | DPYD | 15450176, 8429016
MAR05299 | ATP + uridine => ADP + H+ + UMP | cytosol | 2.7.1.48 | UCK1 or UCK2 or UCKL1 | 11306702, 9923963
MAR05352 | dUTP + uridine => dUDP + H+ + UMP | cytosol | 2.7.1.48 | UCK1 or UCK2 or UCKL1 | 11306702, 11494055, 64250, 9923963
MAR04034 | 2 ATP + glutamine + H2O + HCO3- => 2 ADP + carbamoyl-phosphate + glutamate + 2 H+ + Pi | cytosol | 6.3.5.5 | CAD | 2472341, 29209, 8089153
MAR04050 | H+ + N-carbamoyl-L-aspartate + Pi <=> aspartate + carbamoyl-phosphate | cytosol | 2.1.3.2 | CAD | 13319326, 29209
MAR04036 | H+ + orotidine-5-phosphate => CO2 + UMP | cytosol | 4.1.1.23 | UMPS | 856170, 8631878, 9042911
MAR04059 | H2O + UDP => H+ + Pi + UMP | endoplasmic reticulum | 3.6.1.5, 3.6.1.6 | ENTPD2 or ENTPD1 or ENTPD3 or CANT1 or ENTPD5 or ENTPD8 or ENTPD4 or ENTPD6 | 10858452
MAR04060 | H2O + UDP => H+ + Pi + UMP | extracellular | 3.6.1.5, 3.6.1.6 | ENTPD2 or ENTPD1 or ENTPD3 or CANT1 or ENTPD5 or ENTPD8 or ENTPD4 or ENTPD6 | 10858452 Closed in the default model.
MAR04127 | H2O + UDP-glucose => glucose-1-phosphate + 2 H+ + UMP | cytosol | 3.6.1.8, 3.6.1.9, 3.6.1.45 | ENPP3 or NUDT14 or ENPP1 | 11579996, 11946484, 12429023, 12846830, 1315502, 2822037, 2848456, 3001038, 4403504, 7532398, 7860751, 8001561 Closed in the default model.
MAR04177 | CMP + H2O => cytidine + Pi | cytosol | 3.1.3.5 | ACP3 or NT5C2 or NT5C1A or NT5C3A or NT5C or NT5E or NT5C3B or RBAK or NT5C1B or NT5M or NT5C1B-RDH14 | 7479738 Closed in the default model.
MAR04182 | cytidine + GTP => CMP + GDP + H+ | cytosol | 2.7.1.- | FAM20B or FN3KRP or NOL9 or FN3K or FGGY | - Closed in the default model.
MAR04580 | cytidine + H2O => NH3 + uridine | cytosol | 3.5.4.5 | AICDA or CDA or APOBEC4 | 17066440, 17560270, 17640070, 17672864, 18306229 Closed in the default model.
MAR04676 | cytidine + dUTP => CMP + dUDP + H+ | cytosol | 2.7.1.48 | UCK1 or UCK2 or UCKL1 | 11306702, 9923963
MAR04179 | CMP + H2O => cytidine + Pi | extracellular | 3.1.3.5 | ACP3 or NT5C2 or NT5C1A or NT5C3A or NT5C or NT5E or NT5C3B or RBAK or NT5C1B or NT5M or NT5C1B-RDH14 | 7479738 Closed in the default model.
MAR04192 | CTP + H2O => CDP + H+ + Pi | extracellular | 3.6.1.5 | ENTPD1 or ENTPD3 or ENTPD8 | 15652174, 16752921, 17095758
MAR04183 | CDP + H2O => CMP + H+ + Pi | extracellular | 3.6.1.5 | ENTPD1 or ENTPD3 or ENTPD8 | 15652174, 16752921, 17095758 Closed in the default model.
MAR04210 | H+ + PEP + UDP => pyruvate + UTP | cytosol | 2.7.1.40 | PKM or PKLR | 1009117, 7154942
MAR06627 | dTDP + H+ + PEP <=> dTTP + pyruvate | cytosol | 2.7.1.40 | PKM or PKLR | 8967971, 10585400
MAR06614 | dADP + dTTP => dATP + dTDP | cytosol | 2.7.4.6 | NME1-NME2 or NME3 or NME4 or NME5 or NME7 or NME6 or NME1 or NME2 | 3026468 Closed in the default model.
MAR04635 | ADP + dTTP => ATP + dTDP | cytosol | 2.7.4.6 | NME1-NME2 or NME3 or NME4 or NME5 or NME7 or NME6 or NME1 or NME2 | 132087 Closed in the default model.
MAR04006 | ADP + UTP => ATP + UDP | cytosol | 2.7.4.6 | NME1-NME2 or NME3 or NME4 or NME5 or NME7 or NME6 or NME1 or NME2 | 132087 Closed in the default model.
MAR04032 | ATP + NH3 + UTP => ADP + CTP + H+ + Pi | cytosol | 6.3.4.2 | CTPS2 or CTPS1 | 10064135, 7695960, 8365402, 932036 Closed in the default model.
MAR04028 | ADP + CTP => ATP + CDP | cytosol | 2.7.4.6 | NME1-NME2 or NME3 or NME4 or NME5 or NME7 or NME6 or NME1 or NME2 | 132087 Closed in the default model.
MAR04194 | ATP + glutamine + H2O + UTP => ADP + CTP + glutamate + 2 H+ + Pi | cytosol | 6.3.4.2 | CTPS2 or CTPS1 | 16820675, 932036
MAR04211 | H2O + UTP => H+ + PPi + UMP | extracellular | 3.6.1.19 | ITPA | 15652174, 16752921, 17095758
MAR04346 | 5,6-Dihydrouracil + H2O => 3-ureidopropionate + H+ | cytosol | 3.5.2.2 | DPYSL2 or DPYSL3 or DPYS | 2827580
MAR04470 | H+ + NADH + thymine => dihydrothymine + NAD+ | cytosol | 1.3.1.2 | DPYD | 1260500, 8615641
MAR04736 | dihydrothymine + H2O => 3-ureidoisobutyrate + H+ | cytosol | 3.5.2.2 | DPYS | 17065093 Closed in the default model.
MAR04819 | 3-ureidoisobutyrate + H+ + H2O => CO2 + D-3-amino-isobutanoate + NH3 | cytosol | 3.5.1.6 | UPB1 | 10542323, 3678231 Closed in the default model.
MAR00096: Beta-Ureidopropionase (D-3-Amino-Isobutanoate Forming) | 3-ureidoisobutyrate + 2 H+ + H2O => CO2 + D-3-amino-isobutanoate + NH4+ | cytosol | 3.5.1.6 | UPB1 | 11508704, 5773299 Closed in the default model.
MAR04471 | H+ + NADH + thymine => dihydrothymine + NAD+ | mitochondria | 1.3.1.2 | DPYD | 1260500, 8615641
MAR04472 | H+ + NADPH + thymine => dihydrothymine + NADP+ | cytosol | 1.3.1.2 | DPYD | 15450176
MAR04577 | orotidine-5-phosphate + PPi <=> orotate + PRPP | cytosol | 2.4.2.10 | UMPS | 6338005
MAR04575 | (S)-dihydroorotate [cytosol] + ubiquinone [mitochondria] <=> orotate [cytosol] + ubiquinol [mitochondria] | several | 1.3.5.2, 1.3.1.14 | DHODH | 184741, 199900, 216313, 2540819, 3733756, 6186531, 7196415, 8925840, 9179295
MAR04608 | (S)-dihydroorotate + H2O <=> H+ + N-carbamoyl-L-aspartate | cytosol | 3.5.2.3 | CAD | 2903106, 4831620
MAR04672 | dCTP + H2O => dUTP + NH3 | cytosol | 3.5.4.13 | - | - Closed in the default model.
MAR04673 | ADP + dUTP => ATP + dUDP | cytosol | 2.7.4.6 | NME1-NME2 or NME3 or NME4 or NME5 or NME7 or NME6 or NME1 or NME2 | 132087 Closed in the default model.
MAR11398: DUTP Diphosphatase | dUTP + H2O => dUMP + H+ + PPi | cytosol | - | - | - Closed in the default model.
MAR06622 | thioredoxin + UTP => dUTP + H2O + oxidized thioredoxin | nucleus | 1.17.4.1 | (RRM2B and TXN2 and RRM1 and RRM2) or (RRM2B and TXN and RRM1 and RRM2) | 6997299, 8483833
MAR06624 | deoxyuridine + dGTP => dGDP + dUMP + H+ | mitochondria | 2.7.1.21 | TK2 | 11812127
MAR08072 | 2-deoxy-D-ribose-1-phosphate + H2O => deoxyribose + Pi | cytosol | - | - | -
MAR08637 | cytosine + H2O => NH3 + uracil | cytosol | - | - | -
MAR02120: 2-Deoxyguanosine 5-Triphosphate Pyrophosphohydrolase | H2O + dGTP <=> H+ + PPi + dGMP | extracellular | 3.6.1.19 | ITPA | 15652174, 16752921, 17095758
MAR02125: DTTP Nucleotidohydrolase | H2O + dTTP => H+ + Pi + dTDP | extracellular | 3.6.1.39 | ENTPD1 or ENTPD3 or ENTPD8 | 1320895, 6097526, 6297538 Closed in the default model.
MAR02124: DTDP Diphosphohydrolase | H2O + dTDP => H+ + Pi + dTMP | extracellular | 3.6.1.5 | ENTPD1 or ENTPD3 or ENTPD8 | 15652174, 16752921, 17095758 Closed in the default model.